One subsystem of Path2Models BMID000000142673, a genome-scale metabolic model of Listeria monocytogenes Finland 1998: 17 reactions and 12 genes.
The model assigns no subsystems; reactions are grouped by the KEGG pathway of their KEGG reaction, so a group may be only a fragment of its pathway. Arrows are two-way because the pipeline did not curate directions.

1. L-aspartate:oxygen oxidoreductase, EC 1.4.3.16
   H(+) + hydrogen peroxide + Iminoaspartate ⇌ dioxygen + L-aspartate(1-)  (intracellular)
   Genes: LMLG_0408

2. L-aspartate:NADP+ oxidoreductase (deaminating), EC 1.4.1.21
   H(+) + H(+) + Iminoaspartate + NADPH ⇌ L-aspartate(1-) + NADP(+)  (intracellular)
   Genes: LMLG_0408

3. L-aspartate:NAD+ oxidoreductase (deaminating), EC 1.4.1.21
   H(+) + H(+) + NADH(2-) + Iminoaspartate ⇌ L-aspartate(1-) + NAD(+)  (intracellular)
   Genes: LMLG_0408

4. deamido-NAD+:ammonia ligase (AMP-forming), EC 6.3.1.5, 6.3.5.1
   H(+) + diphosphate(3-) + AMP + NAD(+) ⇌ NH4(+) + ATP + deamido-NAD(2-)  (intracellular)
   Genes: LMLG_2576

5. ATP:nicotinamide-nucleotide adenylyltransferase, EC 2.7.7.1, 2.7.7.18
   H(+) + nicotinate beta-D-ribonucleotide + ATP ⇌ diphosphate(3-) + deamido-NAD(2-)  (intracellular)
   Genes: LMLG_2539

6. Deamido-NAD+:L-glutamine amido-ligase (AMP-forming), EC 6.3.1.5, 6.3.5.1
   H2O + ATP + deamido-NAD(2-) + L-glutamine zwitterion ⇌ H(+) + diphosphate(3-) + AMP + NAD(+) + L-glutamate  (intracellular)
   Genes: LMLG_2576

7. ATP:nicotinamide-nucleotide adenylyltransferase, EC 2.7.7.1, 2.7.7.18
   H(+) + ATP + beta-nicotinamide D-ribonucleotide ⇌ diphosphate(3-) + NAD(+)  (intracellular)
   Genes: LMLG_2539

8. ATP:NAD+ 2'-phosphotransferase, EC 2.7.1.23
   H(+) + NADP(+) + ADP ⇌ ATP + NAD(+)  (intracellular)
   Genes: LMLG_1459 or LMLG_1740

9. NADPH:NAD+ oxidoreductase, EC 1.6.1.1, 1.6.1.2
   NADPH + NAD(+) ⇌ NADH(2-) + NADP(+)  (intracellular)
   Genes: LMLG_1459 or LMLG_1740

10. Nicotinate-nucleotide:pyrophosphate phosphoribosyltransferase (carboxylating), EC 2.4.2.19
   2 H(+) + 5-phosphoribosyl diphosphate + quinolinate(2-) ⇌ diphosphate(3-) + CO(2) + nicotinate beta-D-ribonucleotide  (intracellular)
   Genes: LMLG_0407

11. Nicotinate D-ribonucleotide phosphohydrolase, EC 3.1.3.5
   nicotinate beta-D-ribonucleotide + H2O ⇌ beta-D-ribosylnicotinate + phosphate  (intracellular)
   Genes: LMLG_0030

12. Nicotinate D-ribonucleoside:orthophosphate ribosyltransferase, EC 2.4.2.1
   H(+) + nicotinate + alpha-D-ribose 1-phosphate(2-) ⇌ beta-D-ribosylnicotinate + phosphate  (intracellular)
   Genes: LMLG_0478 or LMLG_2098

13. Nicotinate D-ribonucleotide:diphosphate phosphoribosyltransferase, EC 2.4.2.11
   H(+) + nicotinate + 5-phosphoribosyl diphosphate ⇌ diphosphate(3-) + nicotinate beta-D-ribonucleotide  (intracellular)
   Genes: LMLG_2575

14. Nicotinamide amidohydrolase, EC 3.5.1.19
   H2O + nicotinamide ⇌ NH4(+) + nicotinate  (intracellular)
   Genes: LMLG_2520

15. glycerone phosphate:iminosuccinate alkyltransferase (cyclizing), EC 2.5.1.72
   Iminoaspartate + glycerone phosphate ⇌ 2 H2O + quinolinate(2-) + phosphate  (intracellular)
   Genes: LMLG_0406

16. Nicotinamide ribonucleotide phosphohydrolase, EC 3.1.3.5
   H2O + beta-nicotinamide D-ribonucleotide ⇌ beta-nicotinamide D-riboside + phosphate  (intracellular)
   Genes: LMLG_0030

17. N-Ribosylnicotinamide:orthophosphate ribosyltransferase, EC 2.4.2.1
   H(+) + nicotinamide + alpha-D-ribose 1-phosphate(2-) ⇌ beta-nicotinamide D-riboside + phosphate  (intracellular)
   Genes: LMLG_0478 or LMLG_2098

Genes: LMLG_0408, LMLG_0406, LMLG_0407, LMLG_0030, LMLG_0478, LMLG_2098, LMLG_2539, LMLG_2576, LMLG_2575, LMLG_2520, LMLG_1459, LMLG_1740

Subsystem: Nicotinate and nicotinamide metabolism